Benzoate degradation in alpha proteobacterium HIMB5
Subsystem of Path2Models BMID000000142734, a genome-scale metabolic model of alpha proteobacterium HIMB5. It holds 2 reactions and 2 genes.
The model assigns no subsystems; reactions are grouped by the KEGG pathway of their KEGG reaction, so a group may be only a fragment of its pathway. Arrows are two-way because the pipeline did not curate directions.

1. Acetyl-CoA:acetyl-CoA C-acetyltransferase, EC 2.3.1.16, 2.3.1.9
   CoA + acetoacetyl-CoA(4-) <-> 2 acetyl-CoA(4-)  (intracellular)
   Genes: HIMB5_00012860
   KEGG R00238

2. (S)-3-Hydroxybutanoyl-CoA:NADP+ oxidoreductase, EC 1.1.1.157, 1.1.1.35
   H(+) + acetoacetyl-CoA(4-) + NADPH <-> (S)-3-hydroxybutanoyl-CoA(4-) + NADP(+)  (intracellular)
   Genes: HIMB5_00009720
   KEGG R01976

Genes: HIMB5_00012860, HIMB5_00009720